superpathway of chorismate metabolism in Lactobacillus iners
Subsystem of Lactobacillus iners LactinV 11V1-d (Tjmoutinho/Lactobacillus), a genome-scale metabolic model of Lactobacillus iners. It holds 3 reactions and 1 gene.
The model file names no subsystems; reactions are grouped by the subsystem or pathway that their identifiers have in BiGG, VMH, KEGG or MetaCyc, so a group may be only a fragment of its pathway.

1. GTP 7,8-8,9-dihydrolase (rxn00299_c), EC 3.5.4.16
   H2O + GTP → Formate + H+ + 7,8-Dihydroneopterin 3'-triphosphate  (cytosol)
   Genes: 879300_._3_._peg_._1189

2. 1,4-dihydroxy-2-naphthoate octaprenyltransferase (rxn08333_c), EC 2.5.1.74
   1-4-Dihydroxy-2-naphthoate + Farnesylfarnesylgeraniol → CO2 + PPi + 2-Demethylmenaquinol 8  (cytosol)

3. S-adenosylmethione:2-demthylmenaquinole methyltransferase (menaquinone 8) (rxn08130_c), EC 2.1.1.163
   S-Adenosyl-L-methionine + 2-Demethylmenaquinol 8 → S-Adenosyl-homocysteine + H+ + Menaquinol 8  (cytosol)